MetaCyc:salicylate biosynthesis I in Arabidopsis thaliana
Subsystem of Model Exported from COBRA Toolbox (emilpaulitz/PCM), a genome-scale metabolic model of Arabidopsis thaliana. It holds 4 reactions and 2 genes.

- 2 H+, proton + Chorismate + 2.85024 prot_Q9M9V6 => Isochorismate in the chloroplast. chorismate hydroxymutase (EC 5.4.4.2), encoded by ICS2 [At1g18870]. Rhea 18985, 18986; KEGG R01717; MetaNetX MNXR100784.
- Isochorismate + 9.62747 prot_Q9M9V6 => 2 H+, proton + Chorismate in the chloroplast. chorismate hydroxymutase (reversible) (EC 5.4.4.2), encoded by ICS2 [At1g18870]. Rhea 18985, 18986; KEGG R01717; MetaNetX MNXR100784.
- 2 H+, proton + Chorismate + 2.85887 prot_Q9S7H8 => Isochorismate in the chloroplast. chorismate hydroxymutase (EC 5.4.4.2), encoded by EDS16 [At1g74710]. Rhea 18985, 18986; KEGG R01717; MetaNetX MNXR100784.
- Isochorismate + 9.65664 prot_Q9S7H8 => 2 H+, proton + Chorismate in the chloroplast. chorismate hydroxymutase (reversible) (EC 5.4.4.2), encoded by EDS16 [At1g74710]. Rhea 18985, 18986; KEGG R01717; MetaNetX MNXR100784.

Genes: ICS2, EDS16